One subsystem of Path2Models BMID000000142237, a genome-scale metabolic model of Tetrapisispora phaffii (strain ATCC 24235 / CBS 4417 / NBRC 1672 / NRRL Y-8282 / UCD 70-5): 2 reactions and 1 gene.
The model assigns no subsystems; reactions are grouped by the KEGG pathway of their KEGG reaction, so a group may be only a fragment of its pathway. Arrows are two-way because the pipeline did not curate directions.

1. 2,5-dioxopentanoate:NADP+ 5-oxidoreductase, EC 1.2.1.-, 1.2.1.26, 1.2.1.3
   H2O + NADP(+) + 2,5-dioxopentanoate ⇌ 2 H(+) + 2-oxoglutarate + NADPH  (intracellular)
   Genes: ALD4 [TPHA_0N00180]

2. D-Glucuronolactone:NAD+ oxidoreductase, EC 1.2.1.3
   3 H(+) + NADH(2-) + D-glucarate ⇌ D-glucurono-6,3-lactone + 2 H2O + NAD(+)  (intracellular)
   Genes: ALD4 [TPHA_0N00180]

Subsystem: Ascorbate and aldarate metabolism